S_flexneri (behzadk/ParaGEM): 4 hydroxyphenylacetate catabolism
Organism: an organism or community that the file does not name
8 reactions and 13 genes.
The model file names no subsystems; reactions are grouped by the subsystem or pathway that their identifiers have in BiGG, VMH, KEGG or MetaCyc, so a group may be only a fragment of its pathway.

1. 4 hydroxyphenylacetate 3 monooxygenase FADH2 (4HOXPACMOF), EC 1.14.14.9
   Flavin adenine dinucleotide reduced + O2 + 4-Hydroxyphenylacetate → Flavin adenine dinucleotide oxidized + H2O + 3-4-Dihydroxyphenylacetate  (cytosol)
   Genes: AAP17522_1

2. 3 4 dihydroxyphenylacetate 2 3 dioxygenase (DHPDO), EC 1.13.11.15
   O2 + 3-4-Dihydroxyphenylacetate → H+ + 2-Hydroxy-5-carboxymethylmuconate-Semialdehyde  (cytosol)
   Genes: AAP17518_1 or AAP19576_1

3. 4 carboxy 2 hydroxymuconate 6 semialdehyde dehydrogenase (CMCMSAD), EC 1.2.1.60
   H2O + Nicotinamide adenine dinucleotide + 2-Hydroxy-5-carboxymethylmuconate-Semialdehyde → 2 H+ + Nicotinamide adenine dinucleotide - reduced + 5-Carboxymethyl-2-hydroxymuconate  (cytosol)
   Genes: AAP17517_1 or AAP19577_1

4. 5 carboxymethyl 2 hydroxymuconate delta isomerase (CMHMI), EC 5.3.3.10
   5-Carboxymethyl-2-hydroxymuconate → 5-Carboxy-2-oxohept-3-enedioate  (cytosol)
   Genes: AAP19575_1

5. 5 carboxy 2 oxohept 3 enedioate decarboxylation (OPTCCL)
   H+ + 5-Carboxy-2-oxohept-3-enedioate → CO2 + 2-Hydroxyhepta-2-4-dienedioate  (cytosol)
   Genes: AAP17516_1 or AAP19578_1

6. 2hh24dd hydratase (2HH24DDH)
   H2O + 2-Hydroxyhepta-2-4-dienedioate → 4-Hydroxy-2-ketopimelate  (cytosol)
   Genes: AAP19574_1

7. 4h2kpi Lyase (4H2KPILY), EC 4.1.2.52
   4-Hydroxy-2-ketopimelate → Pyruvate + Succinic semialdehyde  (cytosol)
   Genes: AAP17519_1 or AAP19573_1

8. 4 hydroxyphenylacetate 3 monooxygenase nadh (HPA3MO), EC 1.14.14.9
   H+ + Nicotinamide adenine dinucleotide - reduced + O2 + 4-Hydroxyphenylacetate → H2O + Nicotinamide adenine dinucleotide + 3-4-Dihydroxyphenylacetate  (cytosol)
   Genes: AAP17522_1 or AAP17523_1 or AAP19569_1